Coenzyme B Biosynthesis in an organism or community that the file does not name
Subsystem of iVS941_fixed (DanniD3/REI601M_lokaverkefni), a genome-scale metabolic model of an organism or community that the file does not name. It holds 18 reactions.
The model file names no subsystems; reactions are grouped by the subsystem or pathway that their identifiers have in BiGG, VMH, KEGG or MetaCyc, so a group may be only a fragment of its pathway.

1. alpha-ketoglutarate CoA ligase (AKGCAL), EC 4.1.3
   2-Oxoglutarate + Acetyl-CoA => H+ + CoA + hacon-T  (cytoplasm)

2. trans-homoaconitate hydrolase (THACH)
   H2O + hacon-T <=> S-homocitrate  (cytoplasm)

3. S-homocitrate dehydratase (SHCD)
   S-homocitrate <=> H2O + hacon-C  (cytoplasm)

4. cis-homoaconitate hydrolase (CHACH)
   H2O + hacon-C <=> ihcit-T  (cytoplasm)

5. threo-isohomocitrate dehydrogenase (TIHCD)
   NAD+ + ihcit-T => CO2 + NADH + 2-oxohexanedioic acid  (cytoplasm)

6. alpha-ketoadipate CoA ligase (AKACAL)
   H2O + Acetyl-CoA + 2-oxohexanedioic acid => H+ + CoA + (R)-(homo)2citrate  (cytoplasm)

7. R-homo2citrate dehydratase (RH2CD), EC 4.2.1.114
   (R)-(homo)2citrate <=> H2O + h2acon-C  (cytoplasm)

8. cis-homo2aconitate hydrolase (CH2ACH), EC 4.2.1.114
   H2O + h2acon-C <=> (-)threo-iso(homo)2citrate  (cytoplasm)

9. threo-isohomo2citrate dehydrogenase (TIH2CD)
   NAD+ + (-)threo-iso(homo)2citrate => CO2 + NADH + 2-oxoheptanedioic acid  (cytoplasm)

10. alpha-ketopimelate CoA ligase (AKPCAL)
   H2O + Acetyl-CoA + 2-oxoheptanedioic acid => H+ + CoA + (R)-(homo)3citrate  (cytoplasm)

11. R-homo3citrate dehydratase (RH3CD), EC 4.2.1.114
   (R)-(homo)3citrate <=> H2O + h3acon-C  (cytoplasm)

12. cis-homo3aconitate hydrolase (CH3ACH), EC 4.2.1.114
   H2O + h3acon-C <=> (-)threo-iso(homo)3citrate  (cytoplasm)

13. threo-isohomo3citrate dehydrogenase (TIH3CD)
   NAD+ + (-)threo-iso(homo)3citrate => CO2 + NADH + 2-oxooctanedioic acid  (cytoplasm)

14. alpha-ketosubmerate CoA ligase (AKSCAL)
   H2O + Acetyl-CoA + 2-oxooctanedioic acid => (R)-Glycerate + Pimeloyl-CoA  (cytoplasm)

15. alpha-ketosubmerate decarboxylase (AKSDC)
   H+ + 2-oxooctanedioic acid => CO2 + 7-oxoheptanoic acid  (cytoplasm)

16. 7-mercaptoheptanoate synthase (7MHS)
   H+ + NADH + cys-L + 7-oxoheptanoic acid => NAD+ + 7-mercaptoheptanoic acid + ser-L  (cytoplasm)

17. 7-mercaptoheptanoylthreonine synthase (7MHTS)
   ATP C10H12N5O13P3 + 7-mercaptoheptanoic acid + thr-L => H+ + Phosphate + ADP C10H12N5O10P2 + 7-mercaptoheptanoylthreonine  (cytoplasm)

18. coenzyme b synthatse (COBS), EC 2.7.1.-
   ATP C10H12N5O13P3 + 7-mercaptoheptanoylthreonine => H+ + ADP C10H12N5O10P2 + Coenzyme b  (cytoplasm)